iML1515_TRBA (SchubertP/DeleteriousGenes): Transport, Outer Membrane Porin (part 10 of 16)
Organism: Escherichia coli str. K-12 substr. MG1655
2073 reactions and 6 genes.
The model file names no subsystems; reactions are grouped by the subsystem or pathway that their identifiers have in BiGG, VMH, KEGG or MetaCyc, so a group may be only a fragment of its pathway.

reaction | equation | compartment | EC | gene rule | PMID
METtex_iso1: L-methionine transport via diffusion (extracellular to periplasm) (iso1) | L-Methionine [extracellular space] → L-Methionine [periplasm] + flux forward coupling for R_METtex [cytosol] + fwd efficiency METtex_iso1_enzyme [cytosol] | several | - | phoE [b0241] | -
METtex_iso1_REV: L-methionine transport via diffusion (extracellular to periplasm) (rev) (iso1) | L-Methionine [periplasm] → L-Methionine [extracellular space] + flux reverse coupling for R_METtex [cytosol] + rev efficiency METtex_iso1_enzyme [cytosol] | several | - | phoE [b0241] | -
METtex_iso2: L-methionine transport via diffusion (extracellular to periplasm) (iso2) | L-Methionine [extracellular space] → L-Methionine [periplasm] + flux forward coupling for R_METtex [cytosol] + fwd efficiency METtex_iso2_enzyme [cytosol] | several | - | ompF [b0929] | -
METtex_iso2_REV: L-methionine transport via diffusion (extracellular to periplasm) (rev) (iso2) | L-Methionine [periplasm] → L-Methionine [extracellular space] + flux reverse coupling for R_METtex [cytosol] + rev efficiency METtex_iso2_enzyme [cytosol] | several | - | ompF [b0929] | -
METtex_iso3: L-methionine transport via diffusion (extracellular to periplasm) (iso3) | L-Methionine [extracellular space] → L-Methionine [periplasm] + flux forward coupling for R_METtex [cytosol] + fwd efficiency METtex_iso3_enzyme [cytosol] | several | - | ompN [b1377] | -
METtex_iso3_REV: L-methionine transport via diffusion (extracellular to periplasm) (rev) (iso3) | L-Methionine [periplasm] → L-Methionine [extracellular space] + flux reverse coupling for R_METtex [cytosol] + rev efficiency METtex_iso3_enzyme [cytosol] | several | - | ompN [b1377] | -
METtex_iso4: L-methionine transport via diffusion (extracellular to periplasm) (iso4) | L-Methionine [extracellular space] → L-Methionine [periplasm] + flux forward coupling for R_METtex [cytosol] + fwd efficiency METtex_iso4_enzyme [cytosol] | several | - | ompC [b2215] | -
METtex_iso4_REV: L-methionine transport via diffusion (extracellular to periplasm) (rev) (iso4) | L-Methionine [periplasm] → L-Methionine [extracellular space] + flux reverse coupling for R_METtex [cytosol] + rev efficiency METtex_iso4_enzyme [cytosol] | several | - | ompC [b2215] | -
MNLtex_iso1: Mannitol transport via diffusion (extracellular to periplasm) (iso1) | D-Mannitol [extracellular space] → D-Mannitol [periplasm] + flux forward coupling for R_MNLtex [cytosol] + fwd efficiency MNLtex_iso1_enzyme [cytosol] | several | - | phoE [b0241] | -
MNLtex_iso1_REV: Mannitol transport via diffusion (extracellular to periplasm) (rev) (iso1) | D-Mannitol [periplasm] → D-Mannitol [extracellular space] + flux reverse coupling for R_MNLtex [cytosol] + rev efficiency MNLtex_iso1_enzyme [cytosol] | several | - | phoE [b0241] | -
MNLtex_iso2: Mannitol transport via diffusion (extracellular to periplasm) (iso2) | D-Mannitol [extracellular space] → D-Mannitol [periplasm] + flux forward coupling for R_MNLtex [cytosol] + fwd efficiency MNLtex_iso2_enzyme [cytosol] | several | - | ompF [b0929] | -
MNLtex_iso2_REV: Mannitol transport via diffusion (extracellular to periplasm) (rev) (iso2) | D-Mannitol [periplasm] → D-Mannitol [extracellular space] + flux reverse coupling for R_MNLtex [cytosol] + rev efficiency MNLtex_iso2_enzyme [cytosol] | several | - | ompF [b0929] | -
MNLtex_iso3: Mannitol transport via diffusion (extracellular to periplasm) (iso3) | D-Mannitol [extracellular space] → D-Mannitol [periplasm] + flux forward coupling for R_MNLtex [cytosol] + fwd efficiency MNLtex_iso3_enzyme [cytosol] | several | - | ompN [b1377] | -
MNLtex_iso3_REV: Mannitol transport via diffusion (extracellular to periplasm) (rev) (iso3) | D-Mannitol [periplasm] → D-Mannitol [extracellular space] + flux reverse coupling for R_MNLtex [cytosol] + rev efficiency MNLtex_iso3_enzyme [cytosol] | several | - | ompN [b1377] | -
MNLtex_iso4: Mannitol transport via diffusion (extracellular to periplasm) (iso4) | D-Mannitol [extracellular space] → D-Mannitol [periplasm] + flux forward coupling for R_MNLtex [cytosol] + fwd efficiency MNLtex_iso4_enzyme [cytosol] | several | - | ompC [b2215] | -
MNLtex_iso4_REV: Mannitol transport via diffusion (extracellular to periplasm) (rev) (iso4) | D-Mannitol [periplasm] → D-Mannitol [extracellular space] + flux reverse coupling for R_MNLtex [cytosol] + rev efficiency MNLtex_iso4_enzyme [cytosol] | several | - | ompC [b2215] | -
G6Ptex_iso1: Glucose 6-phosphate transport via diffusion (extracellular to periplasm) (iso1) | D-Glucose 6-phosphate [extracellular space] → D-Glucose 6-phosphate [periplasm] + flux forward coupling for R_G6Ptex [cytosol] + fwd efficiency G6Ptex_iso1_enzyme [cytosol] | several | - | phoE [b0241] | -
G6Ptex_iso1_REV: Glucose 6-phosphate transport via diffusion (extracellular to periplasm) (rev) (iso1) | D-Glucose 6-phosphate [periplasm] → D-Glucose 6-phosphate [extracellular space] + flux reverse coupling for R_G6Ptex [cytosol] + rev efficiency G6Ptex_iso1_enzyme [cytosol] | several | - | phoE [b0241] | -
G6Ptex_iso2: Glucose 6-phosphate transport via diffusion (extracellular to periplasm) (iso2) | D-Glucose 6-phosphate [extracellular space] → D-Glucose 6-phosphate [periplasm] + flux forward coupling for R_G6Ptex [cytosol] + fwd efficiency G6Ptex_iso2_enzyme [cytosol] | several | - | ompF [b0929] | -
G6Ptex_iso2_REV: Glucose 6-phosphate transport via diffusion (extracellular to periplasm) (rev) (iso2) | D-Glucose 6-phosphate [periplasm] → D-Glucose 6-phosphate [extracellular space] + flux reverse coupling for R_G6Ptex [cytosol] + rev efficiency G6Ptex_iso2_enzyme [cytosol] | several | - | ompF [b0929] | -
G6Ptex_iso3: Glucose 6-phosphate transport via diffusion (extracellular to periplasm) (iso3) | D-Glucose 6-phosphate [extracellular space] → D-Glucose 6-phosphate [periplasm] + flux forward coupling for R_G6Ptex [cytosol] + fwd efficiency G6Ptex_iso3_enzyme [cytosol] | several | - | ompN [b1377] | -
G6Ptex_iso3_REV: Glucose 6-phosphate transport via diffusion (extracellular to periplasm) (rev) (iso3) | D-Glucose 6-phosphate [periplasm] → D-Glucose 6-phosphate [extracellular space] + flux reverse coupling for R_G6Ptex [cytosol] + rev efficiency G6Ptex_iso3_enzyme [cytosol] | several | - | ompN [b1377] | -
G6Ptex_iso4: Glucose 6-phosphate transport via diffusion (extracellular to periplasm) (iso4) | D-Glucose 6-phosphate [extracellular space] → D-Glucose 6-phosphate [periplasm] + flux forward coupling for R_G6Ptex [cytosol] + fwd efficiency G6Ptex_iso4_enzyme [cytosol] | several | - | ompC [b2215] | -
G6Ptex_iso4_REV: Glucose 6-phosphate transport via diffusion (extracellular to periplasm) (rev) (iso4) | D-Glucose 6-phosphate [periplasm] → D-Glucose 6-phosphate [extracellular space] + flux reverse coupling for R_G6Ptex [cytosol] + rev efficiency G6Ptex_iso4_enzyme [cytosol] | several | - | ompC [b2215] | -
NACtex_iso1: Nicotinic acid transport via diffusion (extracellular to periplasm) (iso1) | Nicotinate [extracellular space] → Nicotinate [periplasm] + flux forward coupling for R_NACtex [cytosol] + fwd efficiency NACtex_iso1_enzyme [cytosol] | several | - | phoE [b0241] | -
NACtex_iso1_REV: Nicotinic acid transport via diffusion (extracellular to periplasm) (rev) (iso1) | Nicotinate [periplasm] → Nicotinate [extracellular space] + flux reverse coupling for R_NACtex [cytosol] + rev efficiency NACtex_iso1_enzyme [cytosol] | several | - | phoE [b0241] | -
NACtex_iso2: Nicotinic acid transport via diffusion (extracellular to periplasm) (iso2) | Nicotinate [extracellular space] → Nicotinate [periplasm] + flux forward coupling for R_NACtex [cytosol] + fwd efficiency NACtex_iso2_enzyme [cytosol] | several | - | ompF [b0929] | -
NACtex_iso2_REV: Nicotinic acid transport via diffusion (extracellular to periplasm) (rev) (iso2) | Nicotinate [periplasm] → Nicotinate [extracellular space] + flux reverse coupling for R_NACtex [cytosol] + rev efficiency NACtex_iso2_enzyme [cytosol] | several | - | ompF [b0929] | -
NACtex_iso3: Nicotinic acid transport via diffusion (extracellular to periplasm) (iso3) | Nicotinate [extracellular space] → Nicotinate [periplasm] + flux forward coupling for R_NACtex [cytosol] + fwd efficiency NACtex_iso3_enzyme [cytosol] | several | - | ompN [b1377] | -
NACtex_iso3_REV: Nicotinic acid transport via diffusion (extracellular to periplasm) (rev) (iso3) | Nicotinate [periplasm] → Nicotinate [extracellular space] + flux reverse coupling for R_NACtex [cytosol] + rev efficiency NACtex_iso3_enzyme [cytosol] | several | - | ompN [b1377] | -
NACtex_iso4: Nicotinic acid transport via diffusion (extracellular to periplasm) (iso4) | Nicotinate [extracellular space] → Nicotinate [periplasm] + flux forward coupling for R_NACtex [cytosol] + fwd efficiency NACtex_iso4_enzyme [cytosol] | several | - | ompC [b2215] | -
NACtex_iso4_REV: Nicotinic acid transport via diffusion (extracellular to periplasm) (rev) (iso4) | Nicotinate [periplasm] → Nicotinate [extracellular space] + flux reverse coupling for R_NACtex [cytosol] + rev efficiency NACtex_iso4_enzyme [cytosol] | several | - | ompC [b2215] | -
ADEtex_iso1: Adenine transport via diffusion (extracellular to periplasm) (iso1) | Adenine [extracellular space] → Adenine [periplasm] + flux forward coupling for R_ADEtex [cytosol] + fwd efficiency ADEtex_iso1_enzyme [cytosol] | several | - | phoE [b0241] | -
ADEtex_iso1_REV: Adenine transport via diffusion (extracellular to periplasm) (rev) (iso1) | Adenine [periplasm] → Adenine [extracellular space] + flux reverse coupling for R_ADEtex [cytosol] + rev efficiency ADEtex_iso1_enzyme [cytosol] | several | - | phoE [b0241] | -
ADEtex_iso2: Adenine transport via diffusion (extracellular to periplasm) (iso2) | Adenine [extracellular space] → Adenine [periplasm] + flux forward coupling for R_ADEtex [cytosol] + fwd efficiency ADEtex_iso2_enzyme [cytosol] | several | - | ompF [b0929] | -
ADEtex_iso2_REV: Adenine transport via diffusion (extracellular to periplasm) (rev) (iso2) | Adenine [periplasm] → Adenine [extracellular space] + flux reverse coupling for R_ADEtex [cytosol] + rev efficiency ADEtex_iso2_enzyme [cytosol] | several | - | ompF [b0929] | -
ADEtex_iso3: Adenine transport via diffusion (extracellular to periplasm) (iso3) | Adenine [extracellular space] → Adenine [periplasm] + flux forward coupling for R_ADEtex [cytosol] + fwd efficiency ADEtex_iso3_enzyme [cytosol] | several | - | ompN [b1377] | -
ADEtex_iso3_REV: Adenine transport via diffusion (extracellular to periplasm) (rev) (iso3) | Adenine [periplasm] → Adenine [extracellular space] + flux reverse coupling for R_ADEtex [cytosol] + rev efficiency ADEtex_iso3_enzyme [cytosol] | several | - | ompN [b1377] | -
ADEtex_iso4: Adenine transport via diffusion (extracellular to periplasm) (iso4) | Adenine [extracellular space] → Adenine [periplasm] + flux forward coupling for R_ADEtex [cytosol] + fwd efficiency ADEtex_iso4_enzyme [cytosol] | several | - | ompC [b2215] | -
ADEtex_iso4_REV: Adenine transport via diffusion (extracellular to periplasm) (rev) (iso4) | Adenine [periplasm] → Adenine [extracellular space] + flux reverse coupling for R_ADEtex [cytosol] + rev efficiency ADEtex_iso4_enzyme [cytosol] | several | - | ompC [b2215] | -
AGMtex_iso1: Agmatine transport via diffusion (extracellular to periplasm) (iso1) | Agmatine [extracellular space] → Agmatine [periplasm] + flux forward coupling for R_AGMtex [cytosol] + fwd efficiency AGMtex_iso1_enzyme [cytosol] | several | - | phoE [b0241] | -
AGMtex_iso1_REV: Agmatine transport via diffusion (extracellular to periplasm) (rev) (iso1) | Agmatine [periplasm] → Agmatine [extracellular space] + flux reverse coupling for R_AGMtex [cytosol] + rev efficiency AGMtex_iso1_enzyme [cytosol] | several | - | phoE [b0241] | -
AGMtex_iso2: Agmatine transport via diffusion (extracellular to periplasm) (iso2) | Agmatine [extracellular space] → Agmatine [periplasm] + flux forward coupling for R_AGMtex [cytosol] + fwd efficiency AGMtex_iso2_enzyme [cytosol] | several | - | ompF [b0929] | -
AGMtex_iso2_REV: Agmatine transport via diffusion (extracellular to periplasm) (rev) (iso2) | Agmatine [periplasm] → Agmatine [extracellular space] + flux reverse coupling for R_AGMtex [cytosol] + rev efficiency AGMtex_iso2_enzyme [cytosol] | several | - | ompF [b0929] | -
AGMtex_iso3: Agmatine transport via diffusion (extracellular to periplasm) (iso3) | Agmatine [extracellular space] → Agmatine [periplasm] + flux forward coupling for R_AGMtex [cytosol] + fwd efficiency AGMtex_iso3_enzyme [cytosol] | several | - | ompN [b1377] | -
AGMtex_iso3_REV: Agmatine transport via diffusion (extracellular to periplasm) (rev) (iso3) | Agmatine [periplasm] → Agmatine [extracellular space] + flux reverse coupling for R_AGMtex [cytosol] + rev efficiency AGMtex_iso3_enzyme [cytosol] | several | - | ompN [b1377] | -
AGMtex_iso4: Agmatine transport via diffusion (extracellular to periplasm) (iso4) | Agmatine [extracellular space] → Agmatine [periplasm] + flux forward coupling for R_AGMtex [cytosol] + fwd efficiency AGMtex_iso4_enzyme [cytosol] | several | - | ompC [b2215] | -
AGMtex_iso4_REV: Agmatine transport via diffusion (extracellular to periplasm) (rev) (iso4) | Agmatine [periplasm] → Agmatine [extracellular space] + flux reverse coupling for R_AGMtex [cytosol] + rev efficiency AGMtex_iso4_enzyme [cytosol] | several | - | ompC [b2215] | -
ALAtex_iso1: L-alanine transport via diffusion (extracellular to periplasm) (iso1) | L-Alanine [extracellular space] → L-Alanine [periplasm] + flux forward coupling for R_ALAtex [cytosol] + fwd efficiency ALAtex_iso1_enzyme [cytosol] | several | - | phoE [b0241] | -
ALAtex_iso1_REV: L-alanine transport via diffusion (extracellular to periplasm) (rev) (iso1) | L-Alanine [periplasm] → L-Alanine [extracellular space] + flux reverse coupling for R_ALAtex [cytosol] + rev efficiency ALAtex_iso1_enzyme [cytosol] | several | - | phoE [b0241] | -
ALAtex_iso2: L-alanine transport via diffusion (extracellular to periplasm) (iso2) | L-Alanine [extracellular space] → L-Alanine [periplasm] + flux forward coupling for R_ALAtex [cytosol] + fwd efficiency ALAtex_iso2_enzyme [cytosol] | several | - | ompF [b0929] | -
ALAtex_iso2_REV: L-alanine transport via diffusion (extracellular to periplasm) (rev) (iso2) | L-Alanine [periplasm] → L-Alanine [extracellular space] + flux reverse coupling for R_ALAtex [cytosol] + rev efficiency ALAtex_iso2_enzyme [cytosol] | several | - | ompF [b0929] | -
ALAtex_iso3: L-alanine transport via diffusion (extracellular to periplasm) (iso3) | L-Alanine [extracellular space] → L-Alanine [periplasm] + flux forward coupling for R_ALAtex [cytosol] + fwd efficiency ALAtex_iso3_enzyme [cytosol] | several | - | ompN [b1377] | -
ALAtex_iso3_REV: L-alanine transport via diffusion (extracellular to periplasm) (rev) (iso3) | L-Alanine [periplasm] → L-Alanine [extracellular space] + flux reverse coupling for R_ALAtex [cytosol] + rev efficiency ALAtex_iso3_enzyme [cytosol] | several | - | ompN [b1377] | -
ALAtex_iso4: L-alanine transport via diffusion (extracellular to periplasm) (iso4) | L-Alanine [extracellular space] → L-Alanine [periplasm] + flux forward coupling for R_ALAtex [cytosol] + fwd efficiency ALAtex_iso4_enzyme [cytosol] | several | - | ompC [b2215] | -
ALAtex_iso4_REV: L-alanine transport via diffusion (extracellular to periplasm) (rev) (iso4) | L-Alanine [periplasm] → L-Alanine [extracellular space] + flux reverse coupling for R_ALAtex [cytosol] + rev efficiency ALAtex_iso4_enzyme [cytosol] | several | - | ompC [b2215] | -
BALAtex_iso1: Beta-alanine transport via diffusion (extracellular to periplasm) (iso1) | Beta-Alanine [extracellular space] → Beta-Alanine [periplasm] + flux forward coupling for R_BALAtex [cytosol] + fwd efficiency BALAtex_iso1_enzyme [cytosol] | several | - | phoE [b0241] | -
BALAtex_iso1_REV: Beta-alanine transport via diffusion (extracellular to periplasm) (rev) (iso1) | Beta-Alanine [periplasm] → Beta-Alanine [extracellular space] + flux reverse coupling for R_BALAtex [cytosol] + rev efficiency BALAtex_iso1_enzyme [cytosol] | several | - | phoE [b0241] | -
BALAtex_iso2: Beta-alanine transport via diffusion (extracellular to periplasm) (iso2) | Beta-Alanine [extracellular space] → Beta-Alanine [periplasm] + flux forward coupling for R_BALAtex [cytosol] + fwd efficiency BALAtex_iso2_enzyme [cytosol] | several | - | ompF [b0929] | -
BALAtex_iso2_REV: Beta-alanine transport via diffusion (extracellular to periplasm) (rev) (iso2) | Beta-Alanine [periplasm] → Beta-Alanine [extracellular space] + flux reverse coupling for R_BALAtex [cytosol] + rev efficiency BALAtex_iso2_enzyme [cytosol] | several | - | ompF [b0929] | -
BALAtex_iso3: Beta-alanine transport via diffusion (extracellular to periplasm) (iso3) | Beta-Alanine [extracellular space] → Beta-Alanine [periplasm] + flux forward coupling for R_BALAtex [cytosol] + fwd efficiency BALAtex_iso3_enzyme [cytosol] | several | - | ompN [b1377] | -
BALAtex_iso3_REV: Beta-alanine transport via diffusion (extracellular to periplasm) (rev) (iso3) | Beta-Alanine [periplasm] → Beta-Alanine [extracellular space] + flux reverse coupling for R_BALAtex [cytosol] + rev efficiency BALAtex_iso3_enzyme [cytosol] | several | - | ompN [b1377] | -
BALAtex_iso4: Beta-alanine transport via diffusion (extracellular to periplasm) (iso4) | Beta-Alanine [extracellular space] → Beta-Alanine [periplasm] + flux forward coupling for R_BALAtex [cytosol] + fwd efficiency BALAtex_iso4_enzyme [cytosol] | several | - | ompC [b2215] | -
BALAtex_iso4_REV: Beta-alanine transport via diffusion (extracellular to periplasm) (rev) (iso4) | Beta-Alanine [periplasm] → Beta-Alanine [extracellular space] + flux reverse coupling for R_BALAtex [cytosol] + rev efficiency BALAtex_iso4_enzyme [cytosol] | several | - | ompC [b2215] | -
DALAtex_iso1: D-Alanine transport via diffusion (extracellular to periplasm) (iso1) | D-Alanine [extracellular space] → D-Alanine [periplasm] + flux forward coupling for R_DALAtex [cytosol] + fwd efficiency DALAtex_iso1_enzyme [cytosol] | several | - | phoE [b0241] | -
DALAtex_iso1_REV: D-Alanine transport via diffusion (extracellular to periplasm) (rev) (iso1) | D-Alanine [periplasm] → D-Alanine [extracellular space] + flux reverse coupling for R_DALAtex [cytosol] + rev efficiency DALAtex_iso1_enzyme [cytosol] | several | - | phoE [b0241] | -
DALAtex_iso2: D-Alanine transport via diffusion (extracellular to periplasm) (iso2) | D-Alanine [extracellular space] → D-Alanine [periplasm] + flux forward coupling for R_DALAtex [cytosol] + fwd efficiency DALAtex_iso2_enzyme [cytosol] | several | - | ompF [b0929] | -
DALAtex_iso2_REV: D-Alanine transport via diffusion (extracellular to periplasm) (rev) (iso2) | D-Alanine [periplasm] → D-Alanine [extracellular space] + flux reverse coupling for R_DALAtex [cytosol] + rev efficiency DALAtex_iso2_enzyme [cytosol] | several | - | ompF [b0929] | -
DALAtex_iso3: D-Alanine transport via diffusion (extracellular to periplasm) (iso3) | D-Alanine [extracellular space] → D-Alanine [periplasm] + flux forward coupling for R_DALAtex [cytosol] + fwd efficiency DALAtex_iso3_enzyme [cytosol] | several | - | ompN [b1377] | -
DALAtex_iso3_REV: D-Alanine transport via diffusion (extracellular to periplasm) (rev) (iso3) | D-Alanine [periplasm] → D-Alanine [extracellular space] + flux reverse coupling for R_DALAtex [cytosol] + rev efficiency DALAtex_iso3_enzyme [cytosol] | several | - | ompN [b1377] | -
DALAtex_iso4: D-Alanine transport via diffusion (extracellular to periplasm) (iso4) | D-Alanine [extracellular space] → D-Alanine [periplasm] + flux forward coupling for R_DALAtex [cytosol] + fwd efficiency DALAtex_iso4_enzyme [cytosol] | several | - | ompC [b2215] | -
DALAtex_iso4_REV: D-Alanine transport via diffusion (extracellular to periplasm) (rev) (iso4) | D-Alanine [periplasm] → D-Alanine [extracellular space] + flux reverse coupling for R_DALAtex [cytosol] + rev efficiency DALAtex_iso4_enzyme [cytosol] | several | - | ompC [b2215] | -
MANGLYCtex_iso1: 2-O-alpha-mannosyl-D-glycerate transport via diffusion (extracellular to periplasm) (iso1) | 2(alpha-D-Mannosyl)-D-glycerate [extracellular space] → 2(alpha-D-Mannosyl)-D-glycerate [periplasm] + flux forward coupling for R_MANGLYCtex [cytosol] + fwd efficiency MANGLYCtex_iso1_enzyme [cytosol] | several | - | phoE [b0241] | -
MANGLYCtex_iso1_REV: 2-O-alpha-mannosyl-D-glycerate transport via diffusion (extracellular to periplasm) (rev) (iso1) | 2(alpha-D-Mannosyl)-D-glycerate [periplasm] → 2(alpha-D-Mannosyl)-D-glycerate [extracellular space] + flux reverse coupling for R_MANGLYCtex [cytosol] + rev efficiency MANGLYCtex_iso1_enzyme [cytosol] | several | - | phoE [b0241] | -
MANGLYCtex_iso2: 2-O-alpha-mannosyl-D-glycerate transport via diffusion (extracellular to periplasm) (iso2) | 2(alpha-D-Mannosyl)-D-glycerate [extracellular space] → 2(alpha-D-Mannosyl)-D-glycerate [periplasm] + flux forward coupling for R_MANGLYCtex [cytosol] + fwd efficiency MANGLYCtex_iso2_enzyme [cytosol] | several | - | ompF [b0929] | -
MANGLYCtex_iso2_REV: 2-O-alpha-mannosyl-D-glycerate transport via diffusion (extracellular to periplasm) (rev) (iso2) | 2(alpha-D-Mannosyl)-D-glycerate [periplasm] → 2(alpha-D-Mannosyl)-D-glycerate [extracellular space] + flux reverse coupling for R_MANGLYCtex [cytosol] + rev efficiency MANGLYCtex_iso2_enzyme [cytosol] | several | - | ompF [b0929] | -
MANGLYCtex_iso3: 2-O-alpha-mannosyl-D-glycerate transport via diffusion (extracellular to periplasm) (iso3) | 2(alpha-D-Mannosyl)-D-glycerate [extracellular space] → 2(alpha-D-Mannosyl)-D-glycerate [periplasm] + flux forward coupling for R_MANGLYCtex [cytosol] + fwd efficiency MANGLYCtex_iso3_enzyme [cytosol] | several | - | ompN [b1377] | -
MANGLYCtex_iso3_REV: 2-O-alpha-mannosyl-D-glycerate transport via diffusion (extracellular to periplasm) (rev) (iso3) | 2(alpha-D-Mannosyl)-D-glycerate [periplasm] → 2(alpha-D-Mannosyl)-D-glycerate [extracellular space] + flux reverse coupling for R_MANGLYCtex [cytosol] + rev efficiency MANGLYCtex_iso3_enzyme [cytosol] | several | - | ompN [b1377] | -
MANGLYCtex_iso4: 2-O-alpha-mannosyl-D-glycerate transport via diffusion (extracellular to periplasm) (iso4) | 2(alpha-D-Mannosyl)-D-glycerate [extracellular space] → 2(alpha-D-Mannosyl)-D-glycerate [periplasm] + flux forward coupling for R_MANGLYCtex [cytosol] + fwd efficiency MANGLYCtex_iso4_enzyme [cytosol] | several | - | ompC [b2215] | -
MANGLYCtex_iso4_REV: 2-O-alpha-mannosyl-D-glycerate transport via diffusion (extracellular to periplasm) (rev) (iso4) | 2(alpha-D-Mannosyl)-D-glycerate [periplasm] → 2(alpha-D-Mannosyl)-D-glycerate [extracellular space] + flux reverse coupling for R_MANGLYCtex [cytosol] + rev efficiency MANGLYCtex_iso4_enzyme [cytosol] | several | - | ompC [b2215] | -
FRUURtex_iso1: D-fructuronate transport via diffusion (extracellular) (iso1) | D-Fructuronate [extracellular space] → D-Fructuronate [periplasm] + flux forward coupling for R_FRUURtex [cytosol] + fwd efficiency FRUURtex_iso1_enzyme [cytosol] | several | - | phoE [b0241] | -
FRUURtex_iso1_REV: D-fructuronate transport via diffusion (extracellular) (rev) (iso1) | D-Fructuronate [periplasm] → D-Fructuronate [extracellular space] + flux reverse coupling for R_FRUURtex [cytosol] + rev efficiency FRUURtex_iso1_enzyme [cytosol] | several | - | phoE [b0241] | -
FRUURtex_iso2: D-fructuronate transport via diffusion (extracellular) (iso2) | D-Fructuronate [extracellular space] → D-Fructuronate [periplasm] + flux forward coupling for R_FRUURtex [cytosol] + fwd efficiency FRUURtex_iso2_enzyme [cytosol] | several | - | ompF [b0929] | -
FRUURtex_iso2_REV: D-fructuronate transport via diffusion (extracellular) (rev) (iso2) | D-Fructuronate [periplasm] → D-Fructuronate [extracellular space] + flux reverse coupling for R_FRUURtex [cytosol] + rev efficiency FRUURtex_iso2_enzyme [cytosol] | several | - | ompF [b0929] | -
FRUURtex_iso3: D-fructuronate transport via diffusion (extracellular) (iso3) | D-Fructuronate [extracellular space] → D-Fructuronate [periplasm] + flux forward coupling for R_FRUURtex [cytosol] + fwd efficiency FRUURtex_iso3_enzyme [cytosol] | several | - | ompN [b1377] | -
FRUURtex_iso3_REV: D-fructuronate transport via diffusion (extracellular) (rev) (iso3) | D-Fructuronate [periplasm] → D-Fructuronate [extracellular space] + flux reverse coupling for R_FRUURtex [cytosol] + rev efficiency FRUURtex_iso3_enzyme [cytosol] | several | - | ompN [b1377] | -
FRUURtex_iso4: D-fructuronate transport via diffusion (extracellular) (iso4) | D-Fructuronate [extracellular space] → D-Fructuronate [periplasm] + flux forward coupling for R_FRUURtex [cytosol] + fwd efficiency FRUURtex_iso4_enzyme [cytosol] | several | - | ompC [b2215] | -
FRUURtex_iso4_REV: D-fructuronate transport via diffusion (extracellular) (rev) (iso4) | D-Fructuronate [periplasm] → D-Fructuronate [extracellular space] + flux reverse coupling for R_FRUURtex [cytosol] + rev efficiency FRUURtex_iso4_enzyme [cytosol] | several | - | ompC [b2215] | -
ARBtex_iso1: L-arabinose transport via diffusion (extracellular to periplasm) (iso1) | L-Arabinose [extracellular space] → L-Arabinose [periplasm] + flux forward coupling for R_ARBtex [cytosol] + fwd efficiency ARBtex_iso1_enzyme [cytosol] | several | - | phoE [b0241] | -
ARBtex_iso1_REV: L-arabinose transport via diffusion (extracellular to periplasm) (rev) (iso1) | L-Arabinose [periplasm] → L-Arabinose [extracellular space] + flux reverse coupling for R_ARBtex [cytosol] + rev efficiency ARBtex_iso1_enzyme [cytosol] | several | - | phoE [b0241] | -
ARBtex_iso2: L-arabinose transport via diffusion (extracellular to periplasm) (iso2) | L-Arabinose [extracellular space] → L-Arabinose [periplasm] + flux forward coupling for R_ARBtex [cytosol] + fwd efficiency ARBtex_iso2_enzyme [cytosol] | several | - | ompF [b0929] | -
ARBtex_iso2_REV: L-arabinose transport via diffusion (extracellular to periplasm) (rev) (iso2) | L-Arabinose [periplasm] → L-Arabinose [extracellular space] + flux reverse coupling for R_ARBtex [cytosol] + rev efficiency ARBtex_iso2_enzyme [cytosol] | several | - | ompF [b0929] | -
ARBtex_iso3: L-arabinose transport via diffusion (extracellular to periplasm) (iso3) | L-Arabinose [extracellular space] → L-Arabinose [periplasm] + flux forward coupling for R_ARBtex [cytosol] + fwd efficiency ARBtex_iso3_enzyme [cytosol] | several | - | ompN [b1377] | -
ARBtex_iso3_REV: L-arabinose transport via diffusion (extracellular to periplasm) (rev) (iso3) | L-Arabinose [periplasm] → L-Arabinose [extracellular space] + flux reverse coupling for R_ARBtex [cytosol] + rev efficiency ARBtex_iso3_enzyme [cytosol] | several | - | ompN [b1377] | -
ARBtex_iso4: L-arabinose transport via diffusion (extracellular to periplasm) (iso4) | L-Arabinose [extracellular space] → L-Arabinose [periplasm] + flux forward coupling for R_ARBtex [cytosol] + fwd efficiency ARBtex_iso4_enzyme [cytosol] | several | - | ompC [b2215] | -
ARBtex_iso4_REV: L-arabinose transport via diffusion (extracellular to periplasm) (rev) (iso4) | L-Arabinose [periplasm] → L-Arabinose [extracellular space] + flux reverse coupling for R_ARBtex [cytosol] + rev efficiency ARBtex_iso4_enzyme [cytosol] | several | - | ompC [b2215] | -
ARGtex_iso1: L-arginine transport via diffusion (extracellular to periplasm) (iso1) | L-Arginine [extracellular space] → L-Arginine [periplasm] + flux forward coupling for R_ARGtex [cytosol] + fwd efficiency ARGtex_iso1_enzyme [cytosol] | several | - | phoE [b0241] | -
ARGtex_iso1_REV: L-arginine transport via diffusion (extracellular to periplasm) (rev) (iso1) | L-Arginine [periplasm] → L-Arginine [extracellular space] + flux reverse coupling for R_ARGtex [cytosol] + rev efficiency ARGtex_iso1_enzyme [cytosol] | several | - | phoE [b0241] | -
ARGtex_iso2: L-arginine transport via diffusion (extracellular to periplasm) (iso2) | L-Arginine [extracellular space] → L-Arginine [periplasm] + flux forward coupling for R_ARGtex [cytosol] + fwd efficiency ARGtex_iso2_enzyme [cytosol] | several | - | ompF [b0929] | -
ARGtex_iso2_REV: L-arginine transport via diffusion (extracellular to periplasm) (rev) (iso2) | L-Arginine [periplasm] → L-Arginine [extracellular space] + flux reverse coupling for R_ARGtex [cytosol] + rev efficiency ARGtex_iso2_enzyme [cytosol] | several | - | ompF [b0929] | -
ARGtex_iso3: L-arginine transport via diffusion (extracellular to periplasm) (iso3) | L-Arginine [extracellular space] → L-Arginine [periplasm] + flux forward coupling for R_ARGtex [cytosol] + fwd efficiency ARGtex_iso3_enzyme [cytosol] | several | - | ompN [b1377] | -
ARGtex_iso3_REV: L-arginine transport via diffusion (extracellular to periplasm) (rev) (iso3) | L-Arginine [periplasm] → L-Arginine [extracellular space] + flux reverse coupling for R_ARGtex [cytosol] + rev efficiency ARGtex_iso3_enzyme [cytosol] | several | - | ompN [b1377] | -
ARGtex_iso4: L-arginine transport via diffusion (extracellular to periplasm) (iso4) | L-Arginine [extracellular space] → L-Arginine [periplasm] + flux forward coupling for R_ARGtex [cytosol] + fwd efficiency ARGtex_iso4_enzyme [cytosol] | several | - | ompC [b2215] | -
ARGtex_iso4_REV: L-arginine transport via diffusion (extracellular to periplasm) (rev) (iso4) | L-Arginine [periplasm] → L-Arginine [extracellular space] + flux reverse coupling for R_ARGtex [cytosol] + rev efficiency ARGtex_iso4_enzyme [cytosol] | several | - | ompC [b2215] | -
ASCBtex_iso1: L-ascorbate transport via diffusion (extracellular to periplasm) (iso1) | L-Ascorbate [extracellular space] → L-Ascorbate [periplasm] + flux forward coupling for R_ASCBtex [cytosol] + fwd efficiency ASCBtex_iso1_enzyme [cytosol] | several | - | phoE [b0241] | -
ASCBtex_iso1_REV: L-ascorbate transport via diffusion (extracellular to periplasm) (rev) (iso1) | L-Ascorbate [periplasm] → L-Ascorbate [extracellular space] + flux reverse coupling for R_ASCBtex [cytosol] + rev efficiency ASCBtex_iso1_enzyme [cytosol] | several | - | phoE [b0241] | -
ASCBtex_iso2: L-ascorbate transport via diffusion (extracellular to periplasm) (iso2) | L-Ascorbate [extracellular space] → L-Ascorbate [periplasm] + flux forward coupling for R_ASCBtex [cytosol] + fwd efficiency ASCBtex_iso2_enzyme [cytosol] | several | - | ompF [b0929] | -
ASCBtex_iso2_REV: L-ascorbate transport via diffusion (extracellular to periplasm) (rev) (iso2) | L-Ascorbate [periplasm] → L-Ascorbate [extracellular space] + flux reverse coupling for R_ASCBtex [cytosol] + rev efficiency ASCBtex_iso2_enzyme [cytosol] | several | - | ompF [b0929] | -
ASCBtex_iso3: L-ascorbate transport via diffusion (extracellular to periplasm) (iso3) | L-Ascorbate [extracellular space] → L-Ascorbate [periplasm] + flux forward coupling for R_ASCBtex [cytosol] + fwd efficiency ASCBtex_iso3_enzyme [cytosol] | several | - | ompN [b1377] | -
ASCBtex_iso3_REV: L-ascorbate transport via diffusion (extracellular to periplasm) (rev) (iso3) | L-Ascorbate [periplasm] → L-Ascorbate [extracellular space] + flux reverse coupling for R_ASCBtex [cytosol] + rev efficiency ASCBtex_iso3_enzyme [cytosol] | several | - | ompN [b1377] | -
ASCBtex_iso4: L-ascorbate transport via diffusion (extracellular to periplasm) (iso4) | L-Ascorbate [extracellular space] → L-Ascorbate [periplasm] + flux forward coupling for R_ASCBtex [cytosol] + fwd efficiency ASCBtex_iso4_enzyme [cytosol] | several | - | ompC [b2215] | -
ASCBtex_iso4_REV: L-ascorbate transport via diffusion (extracellular to periplasm) (rev) (iso4) | L-Ascorbate [periplasm] → L-Ascorbate [extracellular space] + flux reverse coupling for R_ASCBtex [cytosol] + rev efficiency ASCBtex_iso4_enzyme [cytosol] | several | - | ompC [b2215] | -
GLYCAtex_iso1: D-glycerate transport via diffusion (extracellular to periplasm) (iso1) | (R)-Glycerate [extracellular space] → (R)-Glycerate [periplasm] + flux forward coupling for R_GLYCAtex [cytosol] + fwd efficiency GLYCAtex_iso1_enzyme [cytosol] | several | - | phoE [b0241] | -
GLYCAtex_iso1_REV: D-glycerate transport via diffusion (extracellular to periplasm) (rev) (iso1) | (R)-Glycerate [periplasm] → (R)-Glycerate [extracellular space] + flux reverse coupling for R_GLYCAtex [cytosol] + rev efficiency GLYCAtex_iso1_enzyme [cytosol] | several | - | phoE [b0241] | -
GLYCAtex_iso2: D-glycerate transport via diffusion (extracellular to periplasm) (iso2) | (R)-Glycerate [extracellular space] → (R)-Glycerate [periplasm] + flux forward coupling for R_GLYCAtex [cytosol] + fwd efficiency GLYCAtex_iso2_enzyme [cytosol] | several | - | ompF [b0929] | -
GLYCAtex_iso2_REV: D-glycerate transport via diffusion (extracellular to periplasm) (rev) (iso2) | (R)-Glycerate [periplasm] → (R)-Glycerate [extracellular space] + flux reverse coupling for R_GLYCAtex [cytosol] + rev efficiency GLYCAtex_iso2_enzyme [cytosol] | several | - | ompF [b0929] | -
GLYCAtex_iso3: D-glycerate transport via diffusion (extracellular to periplasm) (iso3) | (R)-Glycerate [extracellular space] → (R)-Glycerate [periplasm] + flux forward coupling for R_GLYCAtex [cytosol] + fwd efficiency GLYCAtex_iso3_enzyme [cytosol] | several | - | ompN [b1377] | -
GLYCAtex_iso3_REV: D-glycerate transport via diffusion (extracellular to periplasm) (rev) (iso3) | (R)-Glycerate [periplasm] → (R)-Glycerate [extracellular space] + flux reverse coupling for R_GLYCAtex [cytosol] + rev efficiency GLYCAtex_iso3_enzyme [cytosol] | several | - | ompN [b1377] | -
GLYCAtex_iso4: D-glycerate transport via diffusion (extracellular to periplasm) (iso4) | (R)-Glycerate [extracellular space] → (R)-Glycerate [periplasm] + flux forward coupling for R_GLYCAtex [cytosol] + fwd efficiency GLYCAtex_iso4_enzyme [cytosol] | several | - | ompC [b2215] | -
GLYCAtex_iso4_REV: D-glycerate transport via diffusion (extracellular to periplasm) (rev) (iso4) | (R)-Glycerate [periplasm] → (R)-Glycerate [extracellular space] + flux reverse coupling for R_GLYCAtex [cytosol] + rev efficiency GLYCAtex_iso4_enzyme [cytosol] | several | - | ompC [b2215] | -
BUTtex_iso1: Butyrate transport via diffusion (extracellular to periplasm) (iso1) | Butyrate (n-C4:0) [extracellular space] → Butyrate (n-C4:0) [periplasm] + flux forward coupling for R_BUTtex [cytosol] + fwd efficiency BUTtex_iso1_enzyme [cytosol] | several | - | phoE [b0241] | -
BUTtex_iso1_REV: Butyrate transport via diffusion (extracellular to periplasm) (rev) (iso1) | Butyrate (n-C4:0) [periplasm] → Butyrate (n-C4:0) [extracellular space] + flux reverse coupling for R_BUTtex [cytosol] + rev efficiency BUTtex_iso1_enzyme [cytosol] | several | - | phoE [b0241] | -
BUTtex_iso2: Butyrate transport via diffusion (extracellular to periplasm) (iso2) | Butyrate (n-C4:0) [extracellular space] → Butyrate (n-C4:0) [periplasm] + flux forward coupling for R_BUTtex [cytosol] + fwd efficiency BUTtex_iso2_enzyme [cytosol] | several | - | ompF [b0929] | -
BUTtex_iso2_REV: Butyrate transport via diffusion (extracellular to periplasm) (rev) (iso2) | Butyrate (n-C4:0) [periplasm] → Butyrate (n-C4:0) [extracellular space] + flux reverse coupling for R_BUTtex [cytosol] + rev efficiency BUTtex_iso2_enzyme [cytosol] | several | - | ompF [b0929] | -
BUTtex_iso3: Butyrate transport via diffusion (extracellular to periplasm) (iso3) | Butyrate (n-C4:0) [extracellular space] → Butyrate (n-C4:0) [periplasm] + flux forward coupling for R_BUTtex [cytosol] + fwd efficiency BUTtex_iso3_enzyme [cytosol] | several | - | ompN [b1377] | -
BUTtex_iso3_REV: Butyrate transport via diffusion (extracellular to periplasm) (rev) (iso3) | Butyrate (n-C4:0) [periplasm] → Butyrate (n-C4:0) [extracellular space] + flux reverse coupling for R_BUTtex [cytosol] + rev efficiency BUTtex_iso3_enzyme [cytosol] | several | - | ompN [b1377] | -
BUTtex_iso4: Butyrate transport via diffusion (extracellular to periplasm) (iso4) | Butyrate (n-C4:0) [extracellular space] → Butyrate (n-C4:0) [periplasm] + flux forward coupling for R_BUTtex [cytosol] + fwd efficiency BUTtex_iso4_enzyme [cytosol] | several | - | ompC [b2215] | -
BUTtex_iso4_REV: Butyrate transport via diffusion (extracellular to periplasm) (rev) (iso4) | Butyrate (n-C4:0) [periplasm] → Butyrate (n-C4:0) [extracellular space] + flux reverse coupling for R_BUTtex [cytosol] + rev efficiency BUTtex_iso4_enzyme [cytosol] | several | - | ompC [b2215] | -
CHLtex_iso1: Choline transport via diffusion (extracellular to periplasm) (iso1) | Choline [extracellular space] → Choline [periplasm] + flux forward coupling for R_CHLtex [cytosol] + fwd efficiency CHLtex_iso1_enzyme [cytosol] | several | - | phoE [b0241] | -
CHLtex_iso1_REV: Choline transport via diffusion (extracellular to periplasm) (rev) (iso1) | Choline [periplasm] → Choline [extracellular space] + flux reverse coupling for R_CHLtex [cytosol] + rev efficiency CHLtex_iso1_enzyme [cytosol] | several | - | phoE [b0241] | -
CHLtex_iso2: Choline transport via diffusion (extracellular to periplasm) (iso2) | Choline [extracellular space] → Choline [periplasm] + flux forward coupling for R_CHLtex [cytosol] + fwd efficiency CHLtex_iso2_enzyme [cytosol] | several | - | ompF [b0929] | -